Cell wall biosynthesis in Helicobacter pylori CPY1313
Subsystem of AGORA2 Helicobacter pylori CPY1313, a genome-scale metabolic model of Helicobacter pylori CPY1313, version 2.01. It holds 35 reactions and 26 genes.
Reactions are grouped by the subsystem they have in other AGORA2 strains.

- CMP + 2 H+ + Plasmenylethanolamine <=> 1-Alkenyl-2-acylglycerol + CDP-ethanolamine(1-) in the cytoplasm. R07384, encoded by AYS61_RS00540 or WP_000967148.1.
- Ethanolamine => Acetaldehyde + Ammonium in the cytoplasm. Ethanolamine ammonia-lyase (EC 4.3.1.7), encoded by AYS61_RS05345 or WP_000893851.1.
- Acetyl-CoA + D-Glucosamine 1-phosphate => N-Acetyl-D-glucosamine 1-phosphate + CoA + H+ in the cytoplasm. glucosamine-1-phosphate N-acetyltransferase (EC 2.3.1.157), encoded by 992014.3.300_5_4.peg.
- ATP + Ammonium + Undecaprenyl-diphospho-N-acetylmuramoyl-(N-acetylglucosamine)-L-alanyl-D-glutamyl-L-lysyl-D-alanyl-D-alanine => ADP + H+ + phosphate + Undecaprenyl-diphospho-N-acetylmuramoyl-(N-acetylglucosamine)-L-alanyl-D-glutaminyl-L-lysyl-D-alanyl-D-alanine in the cytoplasm. glutamine synthetase (uaaAgld) (EC 6.3.1.2), encoded by AYS61_RS00620.
- Glycerol 3-phosphate + fa6coa,Iso-C16:0 CoA Isohexadecanoyl-CoA <=> 1-hexadecanoyl-sn-glycerol 3-phosphate + CoA in the cytoplasm. Hexadecanoyl(palmitoyl)-glycerol-3-phosphate O-acyltransferase, encoded by WP_001868406.1 or (AYS61_RS03625 and AYS61_RS07185).
- D-Glucosamine 1-phosphate <=> D-Glucosamine 6-phosphate in the cytoplasm. phosphoglucosamine mutase (EC 5.4.2.10), encoded by 992014.3.1335_3.peg or 992014.3.629_3.peg.
- Glycerol 3-phosphate + Stearoyl-CoA (n-C18:0CoA) => 1-octadecanoyl-sn-glycerol 3-phosphate + CoA in the cytoplasm. Stearoyl-glycerol-3-phosphate O-acyltransferase, encoded by WP_001868406.1 or (AYS61_RS07185 and AYS61_RS03625).
- Glycerol 3-phosphate + Tetradecanoyl-CoA (n-C14:0CoA) <=> 1-tetradecanoyl-sn-glycerol 3-phosphate + CoA in the cytoplasm. Tetradecanoyl-CoA(myristoyl)-glycerol-3-phosphate O-acyltransferase, encoded by WP_001868406.1 or (AYS61_RS03625 and AYS61_RS07185).
- dTDP-4-dehydro-6-deoxy-alpha-D-glucose(2-) => dTDP-4-dehydro-6-deoxy-L-mannose(2-) in the cytoplasm. DTDP-4-Dehydrorhamnose 3, 5-Epimerase (EC 5.1.3.13), no gene assigned.
- Myristoyllipoteichoic acid (n=24), linked, unsubstituted + 24 UDP-N-acetyl-alpha-D-glucosamine(2-) <=> 24 H+ + Myristoyllipoteichoic acid (n=24), linked, N-acetyl-D-glucosamine + 24 UDP in the cytoplasm. myristoyl-lipoteichoic acid synthesis (n=24), linked, N-acetylglucosamine substituted (EC 2.7.8.-), encoded by AYS61_RS07615.
- Palmitoyllipoteichoic acid (n=24), linked, unsubstituted + 24 UDP-N-acetyl-alpha-D-glucosamine(2-) <=> 24 H+ + Palmitoyllipoteichoic acid (n=24), linked, N-acetyl-D-glucosamine + 24 UDP in the cytoplasm. palmitoyl-lipoteichoic acid synthesis (n=24), linked, N-acetylglucosamine substituted (EC 2.7.8.-), encoded by AYS61_RS07615.
- Stearoyllipoteichoic acid (n=24), linked, unsubstituted + 24 UDP-N-acetyl-alpha-D-glucosamine(2-) <=> 24 H+ + Stearoyllipoteichoic acid (n=24), linked, N-acetyl-D-glucosamine + 24 UDP in the cytoplasm. stearoyl-lipoteichoic acid synthesis (n=24), linked, N-acetylglucosamine substituted (EC 2.7.8.-), encoded by AYS61_RS07615.
- Anteisopentadecanoyllipoteichoic acid (n=24), linked, unsubstituted + 24 UDP-N-acetyl-alpha-D-glucosamine(2-) <=> Anteisopentadecanoyllipoteichoic acid (n=24), linked, N-acetyl-D-glucosamine + 24 H+ + 24 UDP in the cytoplasm. anteisopentadecanoyl-lipoteichoic acid synthesis (n=24), linked, N-acetylglucosamine substituted (EC 2.7.8.-), encoded by AYS61_RS07615.
- Anteisoheptadecanoyllipoteichoic acid (n=24), linked, unsubstituted + 24 UDP-N-acetyl-alpha-D-glucosamine(2-) <=> Anteisoheptadecanoyllipoteichoic acid (n=24), linked, N-acetyl-D-glucosamine + 24 H+ + 24 UDP in the cytoplasm. anteisoheptadecanoyl-lipoteichoic acid synthesis (n=24), linked, N-acetylglucosamine substituted (EC 2.7.8.-), encoded by AYS61_RS07615.
- Isotetradecanoyllipoteichoic acid (n=24), linked, unsubstituted + 24 UDP-N-acetyl-alpha-D-glucosamine(2-) <=> 24 H+ + Isotetradecanoyllipoteichoic acid (n=24), linked, N-acetyl-D-glucosamine + 24 UDP in the cytoplasm. isotetradecanoyl-lipoteichoic acid synthesis (n=24), linked, N-acetylglucosamine substituted (EC 2.7.8.-), encoded by AYS61_RS07615.
- Isopentadecanoyllipoteichoic acid (n=24), linked, unsubstituted + 24 UDP-N-acetyl-alpha-D-glucosamine(2-) <=> 24 H+ + Isopentadecanoyllipoteichoic acid (n=24), linked, N-acetyl-D-glucosamine + 24 UDP in the cytoplasm. isopentadecanoyl-lipoteichoic acid synthesis (n=24), linked, N-acetylglucosamine substituted (EC 2.7.8.-), encoded by AYS61_RS07615.
- Isohexadecanoyllipoteichoic acid (n=24), linked, unsubstituted + 24 UDP-N-acetyl-alpha-D-glucosamine(2-) <=> 24 H+ + Isohexadecanoyllipoteichoic acid (n=24), linked, N-acetyl-D-glucosamine + 24 UDP in the cytoplasm. isohexadecanoyl-lipoteichoic acid synthesis (n=24), linked, N-acetylglucosamine substituted (EC 2.7.8.-), encoded by AYS61_RS07615.
- Isoheptadecanoyllipoteichoic acid (n=24), linked, unsubstituted + 24 UDP-N-acetyl-alpha-D-glucosamine(2-) <=> 24 H+ + Isoheptadecanoyllipoteichoic acid (n=24), linked, N-acetyl-D-glucosamine + 24 UDP in the cytoplasm. isoheptadecanoyl-lipoteichoic acid synthesis (n=24), linked, N-acetylglucosamine substituted (EC 2.7.8.-), encoded by AYS61_RS07615.
- H+ + NADPH + UDP-N-acetyl-3-O-(1-carboxyvinyl)-D-glucosamine => NADP+ + UDP-N-acetylmuramate in the cytoplasm. UDP-N-acetylenolpyruvoylglucosamine reductase (EC 1.1.1.158), encoded by AYS61_RS06725 or WP_000894401.1.
- L-alanine + ATP + UDP-N-acetylmuramate => ADP + H+ + phosphate + UDP-N-acetylmuramoyl-L-alanine in the cytoplasm. UDP-N-acetylmuramoyl-L-alanine synthetase (EC 6.3.2.8), encoded by AYS61_RS01200 or WP_000897546.1.
- ATP + D-Glutamate + UDP-N-acetylmuramoyl-L-alanine => ADP + H+ + phosphate + UDP-N-acetylmuramoyl-L-alanyl-D-glutamate in the cytoplasm. UDP-N-acetylmuramoyl-L-alanyl-D-glutamate synthetase (EC 6.3.2.9), encoded by AYS61_RS00545 or WP_000703519.1.
- ATP + L-lysine + UDP-N-acetylmuramoyl-L-alanyl-D-glutamate <=> ADP + H+ + phosphate + UDP-N-acetylmuramoyl-L-alanyl-alpha-D-glutamyl-L-lysine in the cytoplasm. UDP-N-acetylmuramoyl-L-alanyl-D-glutamate:L-lysine ligase, encoded by AYS61_RS01840 or WP_000816623.1.
- meso-2,6-Diaminoheptanedioate + ATP + UDP-N-acetylmuramoyl-L-alanyl-D-glutamate => ADP + H+ + phosphate + UDP-N-acetylmuramoyl-L-alanyl-D-gamma-glutamyl-meso-2,6-diaminopimelate in the cytoplasm. UDP-N-acetylmuramoyl-L-alanyl-D-glutamyl-meso-2,6-diaminopimelate synthetase (EC 6.3.2.13), encoded by AYS61_RS07105.
- D-Alanyl-D-alanine + ATP + UDP-N-acetylmuramoyl-L-alanyl-D-gamma-glutamyl-meso-2,6-diaminopimelate => ADP + H+ + phosphate + UDP-N-acetylmuramoyl-L-alanyl-D-glutamyl-meso-2,6-diaminopimeloyl-D-alanyl-D-alanine in the cytoplasm. UDP-N-acetylmuramoyl-L-alanyl-D-glutamyl-meso-2,6-diaminopimeloyl-D-alanyl-D-alanine synthetase (EC 6.3.2.15), no gene assigned.
- Undecaprenyl phosphate + UDP-N-acetylmuramoyl-L-alanyl-D-glutamyl-meso-2,6-diaminopimeloyl-D-alanyl-D-alanine => Undecaprenyl-diphospho-N-acetylmuramoyl-L-alanyl-D-glutamyl-meso-2,6-diaminopimeloyl-D-alanyl-D-alanine + UMP in the cytoplasm. phospho-N-acetylmuramoyl-pentapeptide-transferase (meso-2,6-diaminopimelate) (EC 2.7.8.13), encoded by AYS61_RS00540 or WP_000967148.1.
- UDP-N-acetyl-alpha-D-glucosamine(2-) + Undecaprenyl-diphospho-N-acetylmuramoyl-L-alanyl-D-glutamyl-meso-2,6-diaminopimeloyl-D-alanyl-D-alanine => H+ + Undecaprenyl-diphospho-N-acetylmuramoyl-(N-acetylglucosamine)-L-ala-D-glu-meso-2,6-diaminopimeloyl-D-ala-D-ala + UDP in the cytoplasm. UDP-N-acetylglucosamine-N-acetylmuramyl-(pentapeptide)pyrophosphoryl-undecaprenol N-acetylglucosamine transferase (EC 2.4.1.227), encoded by AYS61_RS05565 or WP_000666566.1.
- ATP + Ammonium + Undecaprenyl-diphospho-N-acetylmuramoyl-(N-acetylglucosamine)-L-ala-D-glu-meso-2,6-diaminopimeloyl-D-ala-D-ala => ADP + H+ + phosphate + Undecaprenyl-diphospho-N-acetylmuramoyl-(N-acetylglucosamine)-L-alanyl-D-glutaminyl-meso-2,6-diaminopimeloyl-D-alanyl-D-alanine in the cytoplasm. glutamine synthetase (uaagmda) (EC 6.3.1.2), encoded by AYS61_RS00620.
- Peptidoglycan polymer (n-1 subunits) + H+ + Undecaprenyl-diphospho-N-acetylmuramoyl-(N-acetylglucosamine)-L-ala-D-glu-meso-2,6-diaminopimeloyl-D-ala-D-ala => Peptidoglycan polymer (n subunits) + CO2 + Undecaprenyl diphosphate in the cytoplasm. Peptidoglycan subunit synthesis, encoded by AYS61_RS01060.
- H2O + Undecaprenyl diphosphate => H+ + phosphate + Undecaprenyl phosphate in the cytoplasm. undecaprenyl-diphosphatase (EC 3.6.1.27), no gene assigned.
- UDP-N-acetyl-alpha-D-glucosamine(2-) + Undecaprenyl phosphate => UMP + Undecaprenyl diphospho N-acetyl-glucosamine in the cytoplasm. UDP-N-acetylglucosamine:undecaprenylphosphate N-acetylglucosamine -1-phosphate transferase (EC 2.7.8.33), encoded by AYS61_RS07615.
- UDP-N-acetylmuramoyl-L-alanyl-gamma-D-glutamyl-L-lysyl-D-alanyl-D-alanine + Undecaprenyl phosphate => Undecaprenyl-diphospho-N-acetylmuramoyl-L-alanyl-gamma-D-glutamyl-L-lysyl-D-alanyl-D-alanine + UMP in the cytoplasm. phospho-N-acetylmuramoyl-pentapeptide-transferase (gamma-glutamate) (EC 2.7.8.13), encoded by WP_000967148.1 or AYS61_RS00540.
- Undecaprenyl-diphospho-N-acetylmuramoyl-L-alanyl-gamma-D-glutamyl-L-lysyl-D-alanyl-D-alanine + UDP-N-acetyl-alpha-D-glucosamine(2-) => H+ + Undecaprenyl-diphospho-N-acetylmuramoyl-(N-acetylglucosamine)-L-alanyl-gamma-D-glutamyl-L-lysyl-D-alanyl-D-alanine + UDP in the cytoplasm. UDP-N-acetylglucosamine-N-acetylmuramyl-(pentapeptide)pyrophosphoryl-undecaprenol N-acetylglucosamine transferase (EC 2.4.1.227), encoded by WP_000666566.1 or AYS61_RS05565.
- ATP + Ammonium + Undecaprenyl-diphospho-N-acetylmuramoyl-(N-acetylglucosamine)-L-alanyl-gamma-D-glutamyl-L-lysyl-D-alanyl-D-alanine => ADP + H+ + phosphate + Undecaprenyl-diphospho-N-acetylmuramoyl-(N-acetylglucosamine)-L-alanyl-D-isoglutaminyl-L-lysyl-D-alanyl-D-alanine in the cytoplasm. glutamine synthetase (uaaGgla) (EC 6.3.1.2), encoded by AYS61_RS00620.
- Farnesyl diphosphate + 8 Isopentenyl diphosphate => 8 Diphosphate + Undecaprenyl diphosphate in the cytoplasm. Undecaprenyl diphosphate synthase (EC 2.5.1.31), encoded by AYS61_RS05925.
- 2-Octaprenyl-6-methoxy-1,4-benzoquinone + S-Adenosyl-L-methionine => 2-Octaprenyl-3-methyl-6-methoxy-1,4-benzoquinone + S-Adenosyl-L-homocysteine + H+ in the cytoplasm. URFGTT (EC 2.1.1.-), encoded by 992014.3.1516_13.peg.